One subsystem of AUG25_reduced_model_CF_WT_P6_Bio141 (LewisLabUCSD/iCHO3K), a genome-scale metabolic model of an organism or community that the file does not name: 5 reactions and 5 genes.

- dolichyl phosphate d-mannose + glucosaminyl-acylphosphatidylinositol -> proton + dolichyl phosphate(2-) + mannosyl-glucosaminyl-acylphosphatidylinositiol (h2) in the endoplasmic reticulum. GlcN-acylPI mannosyltransferase, endoplasmic reticulum, encoded by Pigm and Pigx.
- dolichyl phosphate d-mannose + mannosyl-glucosaminyl-acylphosphatidylinositiol (h2) -> proton + dolichyl phosphate(2-) + dimannosyl-glucosaminyl-acylphosphatidylinositol (h3) in the endoplasmic reticulum. H2 mannosyltransferase, endoplasmic reticulum, encoded by Pigv.
- dolichyl phosphate d-mannose + dimannosyl-glucosaminyl-acylphosphatidylinositol (h3) -> proton + dolichyl phosphate(2-) + trimannosyl-glucosaminyl-acylphosphatidylinositol (h4) in the endoplasmic reticulum. H3 mannosyltransferase, endoplasmic reticulum, encoded by Pigb.
- dolichyl phosphate d-mannose + phosphoethanolaminyl-mannosyl-glucosylaminyl-acylphosphatidylinositol (h5) -> proton + dolichyl phosphate(2-) + (mannosyl),(phosphoethanolaminyl)-mannosyl-glucosylaminyl-acylphosphatidylinositol (b) in the endoplasmic reticulum. H5 mannosyltransferase, endoplasmic reticulum, encoded by Pigv.
- dolichyl phosphate d-mannose + (mannosyl),(phosphoethanolaminyl)-mannosyl-glucosylaminyl-acylphosphatidylinositol (b) -> proton + dolichyl phosphate(2-) + (dimannosyl),(phosphoethanolaminyl)-mannosyl-glucosylaminyl-acylphosphatidylinositol (h6) in the endoplasmic reticulum. B mannosyltransferase, endoplasmic reticulum, encoded by Pigb or Alg3.

Subsystem: GLYCOSYLPHOSPHATIDYLINOSITOL-ANCHOR BIOSYNTHESIS